One subsystem of KBase model GCF_000012485.1, a genome-scale metabolic model of Pelodictyon luteolum DSM 273: 9 reactions and 15 genes.
The model file names no subsystems; reactions are grouped by the subsystem or pathway that their identifiers have in BiGG, VMH, KEGG or MetaCyc, so a group may be only a fragment of its pathway.

1. hydrogenase (ubiquinone-8: 2 protons), EC 1.18.99.1
   2 H+ [cytosol] + H2 [cytosol] + Ubiquinone-8 [cytosol] => 2 H+ [extracellular space] + Ubiquinol-8 [cytosol]
   Genes: (PLUT_RS07500 and PLUT_RS07495) or (PLUT_RS07505 and PLUT_RS02460)

2. succinate dehyrdogenase
   FADH2 + Ubiquinone-8 => FAD + H+ + Ubiquinol-8  (cytosol)
   Genes: PLUT_RS10745 and PLUT_RS10750 and PLUT_RS10320 and PLUT_RS10315

3. quinone reductase, EC 1.6.5.2, 1.6.5.3
   NADH + H+ + 2-Demethylmenaquinone 8 => NAD + 2-Demethylmenaquinol 8  (cytosol)
   Genes: PLUT_RS08185

4. NADH dehydrogenase (demethylmenaquinone-8 & 2.8 protons), EC 1.6.5.3
   NADH [cytosol] + 3.8 H+ [cytosol] + 2-Demethylmenaquinone 8 [cytosol] <=> NAD [cytosol] + 2.8 H+ [extracellular space] + 2-Demethylmenaquinol 8 [cytosol]
   Genes: PLUT_RS10075

5. Hydrogenase (Demethylmenaquinone-8: 2 protons), EC 1.18.99.1
   2 H+ [cytosol] + H2 [cytosol] + 2-Demethylmenaquinone 8 [cytosol] => 2 H+ [extracellular space] + 2-Demethylmenaquinol 8 [cytosol]
   Genes: PLUT_RS07500 and PLUT_RS07495

6. NADH dehydrogenase (menaquinone-8 & 0 protons), EC 1.6.5.3
   NADH + H+ + Menaquinone 8 => NAD + Menaquinol 8  (cytosol)
   Genes: PLUT_RS08185

7. cytochrome oxidase bd (menaquinol-8: 2 protons)
   0.5 O2 [cytosol] + 2 H+ [cytosol] + Menaquinol 8 [cytosol] => H2O [cytosol] + 2 H+ [extracellular space] + Menaquinone 8 [cytosol]
   Genes: PLUT_RS08870 or PLUT_RS02460 or PLUT_RS08875 or PLUT_RS02455 or PLUT_RS10755 or PLUT_RS10310

8. NADH dehydrogenase (menaquinone-8 & 2 protons), EC 1.6.5.3
   NADH [cytosol] + 3 H+ [cytosol] + Menaquinone 8 [cytosol] => NAD [cytosol] + 2 H+ [extracellular space] + Menaquinol 8 [cytosol]
   Genes: PLUT_RS10075

9. Hydrogenase (menaquinone8: 2 protons), EC 1.18.99.1
   2 H+ [cytosol] + H2 [cytosol] + Menaquinone 8 [cytosol] => 2 H+ [extracellular space] + Menaquinol 8 [cytosol]
   Genes: PLUT_RS07500 and PLUT_RS07495

Genes: PLUT_RS07500, PLUT_RS07495, PLUT_RS07505, PLUT_RS02460, PLUT_RS10745, PLUT_RS10750, PLUT_RS10320, PLUT_RS10315, PLUT_RS08185, PLUT_RS10075, PLUT_RS08870, PLUT_RS08875, PLUT_RS02455, PLUT_RS10755, PLUT_RS10310

Subsystem: Oxidative Phosphorylation